Biotin metabolism in Parahaemophilus parainfluenzae
Subsystem of Haemophilus_parainfluenzae (ChildrenGutMicrobialGEMs), a genome-scale metabolic model of Parahaemophilus parainfluenzae. It holds 3 reactions.

- H+ + L-Alanine + Pimeloyl-CoA -> CoA + CO2 + 8-Amino-7-oxononanoate in the cytosol. 6-Carboxyhexanoyl-CoA:L-alanine C-carboxyhexanoyltransferase (EC 2.3.1.47), no gene assigned. KEGG R03210.
- S-Adenosyl-L-methionine + 8-Amino-7-oxononanoate <-> 7-8-Diaminononanoate + S-Adenosyl-4-methylthio-2-oxobutanoate in the cytosol. S-Adenosyl-L-methionine:8-amino-7-oxononanoate aminotransferase (EC 2.6.1.62), no gene assigned. KEGG R03231.
- ATP + CO2 + 7-8-Diaminononanoate -> 3 H+ + ADP + Phosphate + Dethiobiotin in the cytosol. 7,8-Diaminononanoate:carbon-dioxide cyclo-ligase (EC 6.3.3.3), no gene assigned. KEGG R03182.